One subsystem of AGORA2 Escherichia coli 96 0107, a genome-scale metabolic model of Escherichia coli 96 0107, version 2.01: 9 reactions and 19 genes.

- Acetyl-CoA + L-glutamate -> N-acetyl-L-glutamate(2-) + Coenzyme A + proton in the cytosol. N-acetylglutamate synthase (EC 2.3.1.1), encoded by 1005415.3.3617_1.peg.
- N(2)-acetyl-L-ornithine + Water <-> Acetate + Ornithine in the cytosol. Acetylornithine deacetylase, reversible (EC 3.5.1.14, 3.5.1.16), encoded by 1005415.3.1920.peg or 1005415.3.2374_10.peg or 1005415.3.3451.peg or 1005415.3.4179.peg.
- L-arginine + Glycine <-> guanidinoacetic acid + Ornithine in the cytosol. Glycine Amidinotransferase, Cytosolic (EC 2.1.4.1), encoded by BD89_RS23260 or BD89_RS09075 or BD89_RS19130 or BD89_RS01680.
- Carbamoyl phosphate + Ornithine <-> L-citrulline + proton + hydrogenphosphate in the cytosol. ornithine carbamoyltransferase (EC 2.1.3.3), encoded by 1005415.3.5206_21.peg.
- proton + Ornithine -> Carbon dioxide + Putrescine in the cytosol. Ornithine Decarboxylase (EC 4.1.1.17), encoded by (WP_001292415.1 or BD89_RS20010 or BD89_RS06680 or WP_000839815.1) or (BD89_RS07370 or WP_001510816.1).
- S-Adenosylmethioninamine + Putrescine -> 5-Methylthioadenosine + proton + Spermidine in the cytosol. Spermidine Synthase (EC 2.5.1.16), encoded by BD89_RS22725.
- 2-acetamido-5-oxopentanoate + Nicotinamide adenine dinucleotide phosphate + hydrogenphosphate <-> N-acetyl-L-gamma-glutamyl phosphate(3-) + proton + Nicotinamide adenine dinucleotide phosphate - reduced in the cytosol. N-acetyl-g-glutamyl-phosphate reductase (EC 1.2.1.38), encoded by 1005415.3.4895.peg.
- L-Glutamate 5-semialdehyde -> 1-Pyrroline-5-carboxylate + Water + proton in the cytosol. L-Glutamate 5-Semialdehyde Dehydratase (Spontaneous), no gene assigned.
- L-glutamine + Pyruvate -> 2-oxoglutaramate + L-alanine in the cytosol. L-Glutamine:Pyruvate Aminotransferase (EC 2.6.1.15), encoded by WP_000069223.1.

Genes: 1005415.3.3617_1.peg, 1005415.3.1920.peg, 1005415.3.2374_10.peg, 1005415.3.3451.peg, 1005415.3.4179.peg, 1005415.3.4895.peg, BD89_RS23260, BD89_RS09075, BD89_RS19130, BD89_RS01680, 1005415.3.5206_21.peg, WP_001292415.1, BD89_RS20010, BD89_RS06680, WP_000839815.1, BD89_RS07370, WP_001510816.1, BD89_RS22725, WP_000069223.1

Subsystem: Urea cycle